One subsystem of Mycobacterium tuberculosis iNJ661v (igemuoftATG/fba-database), a genome-scale metabolic model of Mycobacterium tuberculosis: 14 reactions and 12 genes.

1. 2 aceto 2 hydroxybutanoate synthase, EC 2.2.1.6
   Pyruvate + 2-Oxobutanoate + H → S-2-Aceto-2-hydroxybutanoate + CO2  (cytosol)

2. ketol acid reductoisomerase 2 Aceto 2 hydroxybutanoate
   S-2-Aceto-2-hydroxybutanoate + Nicotinamide-adenine-dinucleotide-phosphate-reduced + H → R-2-3-Dihydroxy-3-methylpentanoate + Nicotinamide-adenine-dinucleotide-phosphate  (cytosol)
   Genes: ilvC

3. Dihydroxy acid dehydratase 2 3 dihydroxy 3 methylpentanoate, EC 4.2.1.9
   R-2-3-Dihydroxy-3-methylpentanoate → S-3-Methyl-2-oxopentanoate + H2O  (cytosol)

4. isoleucine transaminase, EC 2.6.1.42
   L-Isoleucine + 2-Oxoglutarate ⇌ L-Glutamate + S-3-Methyl-2-oxopentanoate  (cytosol)
   Genes: ilvE

5. leucine transaminase, EC 2.6.1.42, 2.6.1.6, 2.6.1.67
   2-Oxoglutarate + L-Leucine ⇌ 4-Methyl-2-oxopentanoate + L-Glutamate  (cytosol)
   Genes: ilvE

6. valine transaminase, EC 2.6.1.42, 2.6.1.6
   2-Oxoglutarate + L-Valine ⇌ L-Glutamate + 3-Methyl-2-oxobutanoate  (cytosol)
   Genes: ilvE

7. 2 isopropylmalate synthase, EC 2.3.3.13
   H2O + Acetyl-CoA + 3-Methyl-2-oxobutanoate → Coenzyme-A + H + 3-Carboxy-3-hydroxy-4-methylpentanoate  (cytosol)
   Genes: leuA

8. 2 isopropylmalate hydratase, EC 4.2.1.33
   2-Isopropylmaleate + H2O ⇌ 3-Carboxy-3-hydroxy-4-methylpentanoate  (cytosol)
   Genes: leuD  and  leuC

9. acetolactate synthase, EC 2.2.1.6
   2 Pyruvate + H → S-2-Acetolactate + CO2  (cytosol)
   Genes: (ilvG  and  ilvN)  or  (ilvN  and  ilvX)  or  (ilvN  and  ilvB1)  or  (ilvN  and  ilvB2)  or  (ilvN  and  ilvX)

10. acetohydroxy acid isomeroreductase
   S-2-Acetolactate + Nicotinamide-adenine-dinucleotide-phosphate-reduced + H → R-2-3-Dihydroxy-3-methylbutanoate + Nicotinamide-adenine-dinucleotide-phosphate  (cytosol)
   Genes: ilvC

11. dihydroxy acid dehydratase 2 3 dihydroxy 3 methylbutanoate, EC 4.2.1.9
   R-2-3-Dihydroxy-3-methylbutanoate → H2O + 3-Methyl-2-oxobutanoate  (cytosol)
   Genes: ilvD

12. 3 isopropylmalate dehydrogenase, EC 1.1.1.85
   3-Carboxy-2-hydroxy-4-methylpentanoate + Nicotinamide-adenine-dinucleotide → 3-Carboxy-4-methyl-2-oxopentanoate + Nicotinamide-adenine-dinucleotide-reduced + H  (cytosol)
   Genes: leuB

13. 2 Oxo 4 methyl 3 carboxypentanoate decarboxylation, EC 1.1.1.85
   3-Carboxy-4-methyl-2-oxopentanoate + H → CO2 + 4-Methyl-2-oxopentanoate  (cytosol)

14. 3 isopropylmalate dehydratase, EC 4.2.1.33
   3-Carboxy-2-hydroxy-4-methylpentanoate ⇌ H2O + 2-Isopropylmaleate  (cytosol)
   Genes: leuD  and  leuC

Genes: ilvG, ilvN, ilvX, ilvB1, ilvB2, ilvD, ilvE, leuB, leuD, leuC, leuA, ilvC

Subsystem: Valine Leucine and Isoleucine Metabolism